Methane metabolism in Anaerobutyricum hallii
Subsystem of 39488.0 (lanl/friendlyNets), a genome-scale metabolic model of Anaerobutyricum hallii. It holds 5 reactions and 6 genes.
The model file names no subsystems; reactions are grouped by the subsystem or pathway that their identifiers have in BiGG, VMH, KEGG or MetaCyc, so a group may be only a fragment of its pathway.

1. methanol:NAD+ oxidoreductase (rxn00430_c0), EC 1.1.1.244
   Methanol + NAD -> NADH + Formaldehyde + H+  (cytosol)

2. S-(hydroxymethyl)glutathione synthase (rxn04791_c0), EC 4.4.1.22
   GSH + Formaldehyde <-> S-(Hydroxymethyl)glutathione  (cytosol)

3. ATP:D-fructose-6-phosphate 1-phosphotransferase (rxn00545_c0), EC 2.7.1.11
   D-fructose-6-phosphate + ATP -> D-fructose-1,6-bisphosphate + ADP + H+  (cytosol)
   Genes: QUF80060.1 or QUF80364.1

4. D-Fructose-1,6-bisphosphate 1-phosphohydrolase (rxn00549_c0), EC 3.1.3.11
   H2O + D-fructose-1,6-bisphosphate -> Phosphate + D-fructose-6-phosphate  (cytosol)
   Genes: QUF79486.1

5. D-fructose-1,6-bisphosphate D-glyceraldehyde-3-phosphate-lyase (glycerone-phosphate-forming) (rxn00786_c0), EC 4.1.2.13
   D-fructose-1,6-bisphosphate <-> Glycerone-phosphate + Glyceraldehyde3-phosphate  (cytosol)
   Genes: QUF80390.1 or QUF81534.1 or QUF80000.1